Path2Models BMID000000141031: Biosynthesis of unsaturated fatty acids
Organism: Bacillus thuringiensis serovar chinensis CT-43
6 reactions and 15 genes.
The model assigns no subsystems; reactions are grouped by the KEGG pathway of their KEGG reaction, so a group may be only a fragment of its pathway. Arrows are two-way because the pipeline did not curate directions.

- H(+) + NADH(2-) + (2E)-Octadecenoyl-[acp] <=> Octadecanoyl-[acyl-carrier protein] + NAD(+) in the intracellular. R07765 (EC 1.3.1.93), encoded by CT43_CH1154.
- H2O + (2E)-Octadecenoyl-[acp] <=> 3-Hydroxyoctadecanoyl-[acp] in the intracellular. R07764 (EC 4.2.1.134), encoded by CT43_CH2893 or CT43_CH5318.
- H(+) + 3-Oxostearoyl-[acp] + NADPH <=> 3-Hydroxyoctadecanoyl-[acp] + NADP(+) in the intracellular. R07763 (EC 1.1.1.100), encoded by CT43_CH0161 or CT43_CH1015 or CT43_CH1913 or CT43_CH3251 or CT43_CH3310 or CT43_CH3499 or CT43_CH3728 or CT43_CH3851 or CT43_CH4645.
- H(+) + 3-oxooctadecanoyl-CoA(4-) + NADPH <=> 3-hydroxyoctadecanoyl-CoA(4-) + NADP(+) in the intracellular. R07759 (EC 1.1.1.-, 1.1.1.211, 1.1.1.330), encoded by CT43_CH0161 or CT43_CH1015 or CT43_CH1913 or CT43_CH3251 or CT43_CH3310 or CT43_CH3499 or CT43_CH3728 or CT43_CH3851 or CT43_CH4645.
- CO(2) + 3-Oxostearoyl-[acp] + holo-[acyl-carrier protein] <=> carboxyacetyl-[acyl-carrier protein] + palmitoyl-[acyl-carrier protein] in the intracellular. R07762 (EC 2.3.1.179, 2.3.1.199, 2.3.1.41), encoded by CT43_CH1111.
- H2O + palmitoyl-CoA <=> H(+) + palmitate + CoA in the intracellular. Palmitoyl-CoA hydrolase (EC 3.1.2.2, 3.1.2.22), encoded by CT43_CH1040 or CT43_CH4545.

Genes: CT43_CH1154, CT43_CH2893, CT43_CH5318, CT43_CH1111, CT43_CH0161, CT43_CH1015, CT43_CH1913, CT43_CH3251, CT43_CH3310, CT43_CH3499, CT43_CH3728, CT43_CH3851, CT43_CH4645, CT43_CH1040, CT43_CH4545